# Cardiolipin Biosynthesis CL(i-12:0/i-22:0/i-16:0/i-18:0) (SMP0054485, PW055393)

Organism: Homo sapiens
Category: Disease

## Summary
Cardiolipin (CL) is an important component of the inner mitochondrial membrane where it constitutes about 20% of the total lipid composition. It is essential for the optimal function of numerous enzymes that are involved in mitochondrial energy metabolism. (Wikipedia) Cardiolipin biosynthesis occurs mainly in the mitochondria, but there also exists an alternative synthesis route for CDP-diacylglycerol that takes place in the endoplasmic reticulum. This second route may supplement this pathway. All membrane-localized enzymes are coloured dark green in the image. First, dihydroxyacetone phosphate (or glycerone phosphate) from glycolysis is used by the cytosolic enzyme glycerol-3-phosphate dehydrogenase [NAD(+)] to synthesize sn-glycerol 3-phosphate. Second, the mitochondrial outer membrane enzyme glycerol-3-phosphate acyltransferase esterifies an acyl-group to the sn-1 position of sn-glycerol 3-phosphate to form 1-acyl-sn-glycerol 3-phosphate (lysophosphatidic acid or LPA). Third, the enzyme 1-acyl-sn-glycerol-3-phosphate acyltransferase converts LPA into phosphatidic acid (PA or 1,2-diacyl-sn-glycerol 3-phosphate) by esterifying an acyl-group to the sn-2 position of the glycerol backbone. PA is then transferred to the inner mitochondrial membrane to continue cardiolipin synthesis. Fourth, magnesium-dependent phosphatidate cytidylyltransferase catalyzes the conversion of PA into CDP-diacylglycerol. Fifth, CDP-diacylglycerol--glycerol-3-phosphate 3-phosphatidyltransferase synthesizes phosphatidylglycerophosphate (PGP). Sixth, phosphatidylglycerophosphatase and protein-tyrosine phosphatase dephosphorylates PGP to form phosphatidylglycerol (PG). Last, cardiolipin synthase catalyzes the synthesis of cardiolipin by transferring a phosphatidyl group from a second CDP-diacylglycerol to PG. It requires a divalent metal cation cofactor. Newly synthesized cardiolipins undergo remodeling, a process carried out by the enzyme tafazzin. A mutated tafazzin gene disrupts this post-synthetic remodeling and causes Barth syndrome (BTHS), an X-linked human disease (PMID: 16973164). BTHS patients seem to lack acyl specificity and consequently, many potential cardiolipin species can exist (PMID: 16226238).

## Reactions and transport
1. NADH + Dihydroxyacetone phosphate + Hydrogen Ion => NAD + Glycerol 3-phosphate; catalyst: Glycerol-3-phosphate dehydrogenase [NAD(+)], cytoplasmic (GPD1)
2. Isododecanoyl-CoA + Glycerol 3-phosphate => Coenzyme A + LPA(i-12:0/0:0); catalyst: Glycerol-3-phosphate acyltransferase 1, mitochondrial (GPAM)
3. LPA(i-12:0/0:0) + Isodocosanoyl-CoA => Coenzyme A + PA(i-12:0/i-22:0); catalyst: 1-acyl-sn-glycerol-3-phosphate acyltransferase epsilon (AGPAT5)
4. PA(i-12:0/i-22:0) + Cytidine triphosphate => CDP-DG(i-12:0/i-22:0) + Pyrophosphate; catalyst: Phosphatidate cytidylyltransferase 2 (CDS2); EC 2.7.7.41
5. CDP-DG(i-12:0/i-22:0) + Glycerol 3-phosphate => Cytidine monophosphate + PGP(i-12:0/i-22:0); catalyst: CDP-diacylglycerol--glycerol-3-phosphate 3-phosphatidyltransferase, mitochondrial (PGS1); EC 2.7.8.5
6. Water + PGP(i-12:0/i-22:0) => PG(i-12:0/i-22:0) + Phosphate; catalyst: Phosphatidylglycerophosphatase and protein-tyrosine phosphatase 1 (PTPMT1)
7. PG(i-12:0/i-22:0) + CDP-DG(i-16:0/i-18:0) => Cytidine monophosphate + CL(i-12:0/i-22:0/i-16:0/i-18:0); catalyst: Cardiolipin synthase (CRLS1)

## Linked pathways
Glycolysis via Dihydroxyacetone phosphate

## Proteins
Phosphatidate cytidylyltransferase 2 (CDS2, O95674); Cardiolipin synthase (CRLS1, Q9UJA2); CDP-diacylglycerol--glycerol-3-phosphate 3-phosphatidyltransferase, mitochondrial (PGS1, Q32NB8); Glycerol-3-phosphate acyltransferase 1, mitochondrial (GPAM, Q9HCL2); Glycerol-3-phosphate dehydrogenase [NAD(+)], cytoplasmic (GPD1, P21695); Phosphatidylglycerophosphatase and protein-tyrosine phosphatase 1 (PTPMT1, Q8WUK0); 1-acyl-sn-glycerol-3-phosphate acyltransferase epsilon (AGPAT5, Q9NUQ2)

## Metabolites
CDP-DG(i-12:0/i-22:0); CDP-DG(i-16:0/i-18:0); CL(i-12:0/i-22:0/i-16:0/i-18:0); Coenzyme A; Cytidine monophosphate; Cytidine triphosphate; Dihydroxyacetone phosphate; Glycerol 3-phosphate; Hydrogen Ion; Isodocosanoyl-CoA; Isododecanoyl-CoA; LPA(i-12:0/0:0); NAD; NADH; PA(i-12:0/i-22:0); PG(i-12:0/i-22:0); PGP(i-12:0/i-22:0); Phosphate; Pyrophosphate; Water

## References
PMID 16678169, PMID 21173190, PMID 22409430, PMID 18238778, PMID 16460752, PMID 24549054, PMID 7772607, PMID 14702039, PMID 17974005